# Triacylglycerol Degradation TG(18:1(11Z)/22:1(13Z)/22:1(13Z)) (SMP0013043, PW013907)

Organism: Arabidopsis thaliana
Category: Metabolite Pathway / Metabolic

## Description
In higher plants, the primary seed storage reserve is triacylglycerol rather than carbohydrates. Thus, triacylglycerol degradation is an important pathway from which plants obtain energy for growth. First, triacylglycerol lipase, an enzyme localized to the oil body (storage vacuole) membrane, catalyzes the conversion of a triglyceride into a 1,2-diglyceride. Second, the predicted enzyme diglyceride lipase (coloured orange in the image) is theorized to catalyze the conversion of a 1,2-diglyceride iinto a 2-acylglycerol. Third, a 2-acylglycerol is spontaneously converted into a 1-monoglyceride. Fourth, acylhydrolase catalyzes the conversion of a 1-monoglyceride into glycerol. Fifth, glycerol kinase catalyzes the conversion of glycerol into glycerol 3-phosphate. Sixth, glycerol-3-phosphate dehydrogenase (coloured dark green in the image), localized to the mitochondrial inner membrane, catalyzes the conversion of glycerol 3-phosphate into glycerone phosphate.

## Proteins
glycerol kinase (NHO1, Q9M8L4); acylhydrolase (DSEL, O49523); glycerol 3-phosphate transporter (?, Z0Z000); glycerol-3-phosphate dehydrogenase (SDP6, Q9SS48); diglyceride lipase (?, Z0Z000); triacylglycerol lipase (SDP1, Q9LZA6)

## Metabolites
Adenosine diphosphate; Adenosine triphosphate; DG(18:1(11Z)/22:1(13Z)/0:0); Erucic acid; Glycerol; Glycerol 3-phosphate; Glycerone phosphate; Hydrogen Ion; MG(0:0/22:1(13Z)/0:0); MG(22:1(13Z)/0:0/0:0); TG(18:1(11Z)/22:1(13Z)/22:1(13Z)); Water; an electron-transfer quinone; cis-Vaccenic acid; electron-transfer quinol

## Reactions
1. TG(18:1(11Z)/22:1(13Z)/22:1(13Z)) + Water => Hydrogen Ion + DG(18:1(11Z)/22:1(13Z)/0:0) + Erucic acid; catalysed by triacylglycerol lipase (SDP1); EC 3.1.1.3
2. Water + DG(18:1(11Z)/22:1(13Z)/0:0) => MG(0:0/22:1(13Z)/0:0) + Hydrogen Ion + cis-Vaccenic acid; catalysed by diglyceride lipase (?); EC 3.1.1.34/3.1.1.79
3. MG(0:0/22:1(13Z)/0:0) => MG(22:1(13Z)/0:0/0:0); spontaneous
4. Water + MG(22:1(13Z)/0:0/0:0) => Glycerol + Hydrogen Ion + Erucic acid; catalysed by acylhydrolase (DSEL); EC 3.1.1.23
5. Glycerol + Adenosine triphosphate <=> Adenosine diphosphate + Hydrogen Ion + Glycerol 3-phosphate; catalysed by glycerol kinase (NHO1); EC 2.7.1.30
6. Transport: Glycerol 3-phosphate [Cytosol] => Glycerol 3-phosphate [Mitochondrial Inner Membrane]; transporter: glycerol 3-phosphate transporter (?)
7. Glycerol 3-phosphate + an electron-transfer quinone => Glycerone phosphate + electron-transfer quinol; catalysed by glycerol-3-phosphate dehydrogenase (SDP6); EC 1.1.5.3

## Linked pathways
diacylglycerol and triacylglycerol biosynthesis via TG(18:1(11Z)/22:1(13Z)/22:1(13Z))

## References
PMID 22303259, PMID 21477884, PMID 14756771, PMID 12586344, PMID 11130712, PMID 27862469, PMID 11130713